Ubiquinone and other terpenoid-quinone biosynthesis - Yersinia enterocolitica 2516-87
KEGG pathway yet00130
Organism: Yersinia enterocolitica 2516-87 (Prokaryotes > Bacteria > Enterobacteria > Yersinia)
Projected from a reference pathway through KEGG orthologs, so not all of it need apply to this organism.
Class: Metabolism > Metabolism of cofactors and vitamins

Ubiquinone (UQ), also called coenzyme Q, and plastoquinone (PQ) are electron carriers in oxidative phosphorylation and photosynthesis, respectively. The quinoid nucleus of ubiquinone is derived from the shikimate pathway; 4-hydroxybenzoate is directly formed from chorismate in bacteria, while it can be formed from either chorismate or tyrosine in yeast. The following biosynthesis of terpenoid moiety involves reactions of prenylation, decarboxylation, and three hydroxylations alternating with three methylations. The order of these reactions are somewhat different between bacteria and yeast. Phylloquinone (vitamin K1), menaquinone (vitamin K2), and tocopherol (vitamin E) are fat-soluble vitamins. Phylloquinone is a compound present in all photosynthetic plants serving as a cofactor for photosystem I-mediated electron transport. Menaquinone is an obligatory component of the electron-transfer pathway in bacteria.

Menaquinone biosynthesis, chorismate (+ polyprenyl-PP) => menaquinol (module M00116, complete in this genome)
1. Chorismate <=> Isochorismate (R01717, EC 5.4.4.2). Catalysed by menaquinone-specific isochorismate synthase: menF (CH48_284).
2. Isochorismate => 2-Succinyl-5-enolpyruvyl-6-hydroxy-3-cyclohexene-1-carboxylate. Isochorismate + 2-Oxoglutarate <=> 2-Succinyl-5-enolpyruvyl-6-hydroxy-3-cyclohexene-1-carboxylate + CO2 (R08165, EC 2.2.1.9). Catalysed by 2-succinyl-5-enolpyruvyl-6-hydroxy-3-cyclohexene-1-carboxylate synthase: menD (CH48_283).
3. 2-Succinyl-5-enolpyruvyl-6-hydroxy-3-cyclohexene-1-carboxylate => (1R,6R)-6-Hydroxy-2-succinylcyclohexa-2,4-diene-1-carboxylate. 2-Succinyl-5-enolpyruvyl-6-hydroxy-3-cyclohexene-1-carboxylate <=> (1R,6R)-6-Hydroxy-2-succinylcyclohexa-2,4-diene-1-carboxylate + Pyruvate (R08166, EC 4.2.99.20). Catalysed by 2-succinyl-6-hydroxy-2,4-cyclohexadiene-1-carboxylate synthase: menH (CH48_282).
4. (1R,6R)-6-Hydroxy-2-succinylcyclohexa-2,4-diene-1-carboxylate => 2-Succinylbenzoate. 2-Succinylbenzoate + H2O <=> (1R,6R)-6-Hydroxy-2-succinylcyclohexa-2,4-diene-1-carboxylate (R04031, EC 4.2.1.113). Catalysed by o-succinylbenzoate synthase: menC (CH48_280).
5. 2-Succinylbenzoate => 2-Succinylbenzoyl-CoA. ATP + 2-Succinylbenzoate + CoA <=> AMP + Diphosphate + 2-Succinylbenzoyl-CoA (R04030, EC 6.2.1.26). Catalysed by o-succinylbenzoate---CoA ligase: menE (CH48_279).
6. 2-Succinylbenzoyl-CoA <=> 1,4-Dihydroxy-2-naphthoyl-CoA. 2-Succinylbenzoyl-CoA <=> 1,4-Dihydroxy-2-naphthoyl-CoA + H2O (R07263, EC 4.1.3.36). Catalysed by naphthoate synthase: menB (CH48_281).
7. 1,4-Dihydroxy-2-naphthoyl-CoA => 1,4-Dihydroxy-2-naphthoate. 1,4-Dihydroxy-2-naphthoyl-CoA + H2O <=> 1,4-Dihydroxy-2-naphthoate + CoA (R07262, EC 3.1.2.28). Catalysed by 1,4-dihydroxy-2-naphthoyl-CoA hydrolase: CH48_3649.
8. 1,4-Dihydroxy-2-naphthoate + all-trans-Polyprenyl diphosphate => Demethylmenaquinol. all-trans-Polyprenyl diphosphate + 1,4-Dihydroxy-2-naphthoate <=> Demethylmenaquinol + Diphosphate + CO2 (R10757, EC 2.5.1.74). Catalysed by 1,4-dihydroxy-2-naphthoate polyprenyltransferase: menA (CH48_1787).
9. Demethylmenaquinol => Menaquinol. Demethylmenaquinol + S-Adenosyl-L-methionine <=> Menaquinol + S-Adenosyl-L-homocysteine (R09736, EC 2.1.1.163). Catalysed by demethylmenaquinone methyltransferase / 2-methoxy-6-polyprenyl-1,4-benzoquinol methylase: ubiE (CH48_1954).

Ubiquinone biosynthesis, prokaryotes, chorismate (+ polyprenyl-PP) => ubiquinol (module M00117, complete in this genome)
1. Chorismate <=> 4-Hydroxybenzoate. 4-Hydroxybenzoate + Pyruvate <=> Chorismate (R01302, EC 4.1.3.40). Catalysed by chorismate lyase: CH48_2040.
2. 4-Hydroxybenzoate + all-trans-Polyprenyl diphosphate => 4-Hydroxy-3-polyprenylbenzoate. all-trans-Polyprenyl diphosphate + 4-Hydroxybenzoate <=> 4-Hydroxy-3-polyprenylbenzoate + Diphosphate (R05000, EC 2.5.1.39). Catalysed by 4-hydroxybenzoate polyprenyltransferase: ubiA (CH48_2041).
3. 4-Hydroxy-3-polyprenylbenzoate => 2-Polyprenylphenol. 2-Polyprenylphenol + CO2 <=> 4-Hydroxy-3-polyprenylbenzoate (R04985, EC 4.1.1.98). Catalysed by 4-hydroxy-3-polyprenylbenzoate decarboxylase: CH48_1963; flavin prenyltransferase: CH48_337.
4. 2-Polyprenylphenol => 2-Polyprenyl-6-hydroxyphenol. 2-Polyprenylphenol + NADPH + H+ + Oxygen <=> 2-Polyprenyl-6-hydroxyphenol + NADP+ + H2O (R08768, EC 1.14.13.240). Catalysed by 2-polyprenylphenol 6-hydroxylase: CH48_852.
5. 2-Polyprenyl-6-hydroxyphenol => 2-Polyprenyl-6-methoxyphenol. 2-Polyprenyl-6-hydroxyphenol + S-Adenosyl-L-methionine <=> 2-Polyprenyl-6-methoxyphenol + S-Adenosyl-L-homocysteine (R08769, EC 2.1.1.222). Catalysed by 2-polyprenyl-6-hydroxyphenyl methylase / 3-demethylubiquinone-9 3-methyltransferase: ubiG (CH48_267).
6. 2-Polyprenyl-6-methoxyphenol => 2-Methoxy-6-all-trans-polyprenyl-1,4-benzoquinol. 2-Polyprenyl-6-methoxyphenol + Oxygen <=> 2-Methoxy-6-all-trans-polyprenyl-1,4-benzoquinol + H2O (R12658, EC 1.14.13.-). Catalysed by 2-octaprenyl-6-methoxyphenol hydroxylase: ubiH (CH48_853).
7. 2-Methoxy-6-all-trans-polyprenyl-1,4-benzoquinol => 5-Methoxy-2-methyl-3-(all-trans-polyprenyl)benzene-1,4-diol. S-Adenosyl-L-methionine + 2-Methoxy-6-all-trans-polyprenyl-1,4-benzoquinol <=> S-Adenosyl-L-homocysteine + 5-Methoxy-2-methyl-3-(all-trans-polyprenyl)benzene-1,4-diol (R09737, EC 2.1.1.201). Catalysed by demethylmenaquinone methyltransferase / 2-methoxy-6-polyprenyl-1,4-benzoquinol methylase: ubiE.
8. 5-Methoxy-2-methyl-3-(all-trans-polyprenyl)benzene-1,4-diol => 3-Demethylubiquinol. 5-Methoxy-2-methyl-3-(all-trans-polyprenyl)benzene-1,4-diol + Reduced acceptor + Oxygen <=> 3-Demethylubiquinol + Acceptor + H2O (R12067, EC 1.14.99.60). Catalysed by 3-demethoxyubiquinol 3-hydroxylase: CH48_2830.
9. 3-Demethylubiquinol => Ubiquinol. S-Adenosyl-L-methionine + 3-Demethylubiquinol <=> S-Adenosyl-L-homocysteine + Ubiquinol (R12657, EC 2.1.1.64). Catalysed by 2-polyprenyl-6-hydroxyphenyl methylase / 3-demethylubiquinone-9 3-methyltransferase: ubiG.

Further reactions
Phylloquinone => Phylloquinol. Phylloquinone + NADH + H+ <=> Phylloquinol + NAD+ (R03816, EC 1.6.5.2). Catalysed by NAD(P)H dehydrogenase (quinone): wrbA (CH48_3363); NAD(P)H dehydrogenase (quinone): CH48_4087.
Links 2-Polyprenyl-3-methyl-6-methoxy-1,4-benzoquinone and 2-Polyprenyl-3-methyl-5-hydroxy-6-methoxy-1,4-benzoquinone. 2-Polyprenyl-3-methyl-6-methoxy-1,4-benzoquinone + Reduced acceptor + Oxygen <=> 2-Polyprenyl-3-methyl-5-hydroxy-6-methoxy-1,4-benzoquinone + Acceptor + H2O (R08775, EC 1.14.13.-). Catalysed by 3-demethoxyubiquinol 3-hydroxylase: CH48_2830.
Menaquinone => Menaquinol. Menaquinone + H+ + NADH <=> Menaquinol + NAD+ (R02964, EC 1.6.5.2). Catalysed by NAD(P)H dehydrogenase (quinone): wrbA; NAD(P)H dehydrogenase (quinone): CH48_4087.
2-Polyprenyl-6-methoxyphenol + Oxygen <=> 2-Polyprenyl-6-methoxy-1,4-benzoquinone + H2O (R08773, EC 1.14.13.-). Catalysed by 2-octaprenyl-6-methoxyphenol hydroxylase: ubiH.
2-Polyprenyl-6-methoxy-1,4-benzoquinone + S-Adenosyl-L-methionine <=> 2-Polyprenyl-3-methyl-6-methoxy-1,4-benzoquinone + S-Adenosyl-L-homocysteine (R08774). Catalysed by demethylmenaquinone methyltransferase / 2-methoxy-6-polyprenyl-1,4-benzoquinol methylase: ubiE.

Compounds on the reference map, across all species
L-Tyrosine; 4-Hydroxybenzoate; p-Coumaroyl-CoA; Chorismate; Geranyl diphosphate; Geranylgeranyl diphosphate; Ubiquinol; trans-Cinnamate; Homogentisate; 4-Coumarate; Menaquinone; Isochorismate; 3-(4-Hydroxyphenyl)pyruvate; Phylloquinone; alpha-Tocopherol; gamma-Tocopherol; 2-Succinylbenzoate; 4-Hydroxybenzoyl-CoA; 2-Succinylbenzoyl-CoA; Phylloquinol; 1,4-Dihydroxy-2-naphthoate; (R)-3-(4-Hydroxyphenyl)lactate; 4-(beta-D-Glucosyloxy)benzoate; all-trans-Nonaprenyl diphosphate; Phytyl diphosphate; 2-Polyprenylphenol; (1R,6R)-6-Hydroxy-2-succinylcyclohexa-2,4-diene-1-carboxylate; Menaquinol; all-trans-Polyprenyl diphosphate; 4-Hydroxy-3-polyprenylbenzoate; Vitamin K1 epoxide; Spirodilactone; Geranylhydroquinone; 2-Phytyl-1,4-naphthoquinone; delta-Tocopherol; beta-Tocopherol; alpha-Tocotrienol; beta-Tocotrienol; gamma-Tocotrienol; delta-Tocotrienol; 1,4-Dihydroxy-2-naphthoyl-CoA; 2-Methyl-6-phytylquinol; 2,3-Dimethyl-5-phytylquinol; 2-Succinyl-5-enolpyruvyl-6-hydroxy-3-cyclohexene-1-carboxylate; Plastoquinol-9; Futalosine; Dehypoxanthine futalosine; Cyclic dehypoxanthine futalosine; 1,4-Dihydroxy-6-naphthoate; Shikonin; 2-Polyprenyl-6-hydroxyphenol; 2-Polyprenyl-6-methoxyphenol; 3,4-Dihydroxy-5-polyprenylbenzoate; 3-Methoxy-4-hydroxy-5-polyprenylbenzoate; 2-Methyl-6-solanyl-1,4-benzoquinol; Geranyl-hydroxybenzoate; 3''-Hydroxy-geranylhydroquinone; Deoxyshikonin; Dihydroechinofuran; Dihydroshikonofuran; Demethylmenaquinol; 2-Methoxy-6-all-trans-polyprenyl-1,4-benzoquinol; 5-Methoxy-2-methyl-3-(all-trans-polyprenyl)benzene-1,4-diol; 2,3-Epoxymenaquinone; 6-Geranylgeranyl-2-methylbenzene-1,4-diol; 6-Geranylgeranyl-2,3-dimethylbenzene-1,4-diol; 3-[(1-Carboxyvinyl)oxy]benzoate; 6-Amino-6-deoxyfutalosine; Demethylphylloquinol; 3-Demethylubiquinol; 2-Carboxy-1,4-naphthoquinone

Modules complete in this genome
Menaquinone biosynthesis, chorismate (+ polyprenyl-PP) => menaquinol (M00116)
Ubiquinone biosynthesis, prokaryotes, chorismate (+ polyprenyl-PP) => ubiquinol (M00117)
Ubiquinone biosynthesis, O2-independent, prokaryotes, chorismate (+ polyprenyl-PP) => ubiquinol (M00989)

Related pathways
Oxidative phosphorylation; Phenylalanine, tyrosine and tryptophan biosynthesis; Terpenoid backbone biosynthesis
